A KEGG organism pathway
Organism: Lagopus muta (rock ptarmigan) (Eukaryotes > Animals > Birds > Galliformes)
Projected from a reference pathway through KEGG orthologs, so not all of it need apply to this organism.

Reaction sequence 1:
1) alpha-D-Glucose => alpha-D-Glucose 6-phosphate. ATP + alpha-D-Glucose <=> ADP + alpha-D-Glucose 6-phosphate (R01786, EC 2.7.1.1, 2.7.1.2). Catalysed by hexokinase: 125685178, 125693566, 125693658, HK3 (125700113); glucokinase: GCK (125685174). Alternatively: alpha-D-Glucose + ADP <=> alpha-D-Glucose 6-phosphate + AMP (R09085, EC 2.7.1.147). Catalysed by ADP-dependent glucokinase: ADPGK (125698170).
2) alpha-D-Glucose 6-phosphate <=> D-Fructose 6-phosphate (R13199, EC 5.3.1.9). Catalysed by glucose-6-phosphate isomerase: GPI (125699281).
3) D-Fructose 6-phosphate => D-Fructose 1,6-bisphosphate. ATP + D-Fructose 6-phosphate <=> ADP + D-Fructose 1,6-bisphosphate (R00756, EC 2.7.1.11). Catalysed by 6-phosphofructokinase 1: PFKM (125685496), PFKP (125696454), PFKL (125697314).
4) D-Fructose 1,6-bisphosphate <=> Glycerone phosphate + D-Glyceraldehyde 3-phosphate (R01068, EC 4.1.2.13). Catalysed by fructose-bisphosphate aldolase, class I: ALDOB (125687337), ALDOC (125702945).
5) Glycerone phosphate <=> D-Glyceraldehyde 3-phosphate. D-Glyceraldehyde 3-phosphate <=> Glycerone phosphate (R01015, EC 5.3.1.1). Catalysed by triosephosphate isomerase (TIM): TPI1 (125685340).
6) D-Glyceraldehyde 3-phosphate <=> 3-Phospho-D-glyceroyl phosphate. D-Glyceraldehyde 3-phosphate + Orthophosphate + NAD+ <=> 3-Phospho-D-glyceroyl phosphate + NADH + H+ (R01061, EC 1.2.1.12). Catalysed by glyceraldehyde 3-phosphate dehydrogenase (phosphorylating): GAPDH (125685686).
7) 3-Phospho-D-glyceroyl phosphate <=> 3-Phospho-D-glycerate. ATP + 3-Phospho-D-glycerate <=> ADP + 3-Phospho-D-glyceroyl phosphate (R01512, EC 2.7.2.3). Catalysed by phosphoglycerate kinase: PGK1 (125699977).
8) 3-Phospho-D-glycerate <=> 2-Phospho-D-glycerate. 2-Phospho-D-glycerate <=> 3-Phospho-D-glycerate (R01518, EC 5.4.2.11). Catalysed by 2,3-bisphosphoglycerate-dependent phosphoglycerate mutase: PGAM1 (125693662).
9) 2-Phospho-D-glycerate <=> Phosphoenolpyruvate. 2-Phospho-D-glycerate <=> Phosphoenolpyruvate + H2O (R00658, EC 4.2.1.11). Catalysed by enolase 1/2/3: ENO2 (125685287), ENO1 (125703323); enolase 4: ENO4 (125693317).
10) Phosphoenolpyruvate => Pyruvate. ATP + Pyruvate <=> ADP + Phosphoenolpyruvate (R00200, EC 2.7.1.40). Catalysed by pyruvate kinase: PKM (125698168).

Reaction sequence 2:
1) beta-D-Glucose 6-phosphate => D-Glucono-1,5-lactone 6-phosphate. beta-D-Glucose 6-phosphate + NADP+ <=> D-Glucono-1,5-lactone 6-phosphate + NADPH + H+ (R02736, EC 1.1.1.363, 1.1.1.49). Catalysed by hexose-6-phosphate dehydrogenase: H6PD (125703255).
2) D-Glucono-1,5-lactone 6-phosphate => 6-Phospho-D-gluconate. D-Glucono-1,5-lactone 6-phosphate + H2O <=> 6-Phospho-D-gluconate (R02035, EC 3.1.1.31). Catalysed by 6-phosphogluconolactonase: PGLS (125686305); hexose-6-phosphate dehydrogenase: H6PD.
3) 6-Phospho-D-gluconate => D-Ribulose 5-phosphate. 6-Phospho-D-gluconate + NADP+ <=> D-Ribulose 5-phosphate + CO2 + NADPH + H+ (R01528, EC 1.1.1.44). Catalysed by 6-phosphogluconate dehydrogenase: PGD (125703458). Alternatively: 6-Phospho-D-gluconate + NAD+ <=> D-Ribulose 5-phosphate + CO2 + NADH + H+ (R10221, EC 1.1.1.343). Catalysed by 6-phosphogluconate dehydrogenase: PGD.
4) D-Ribulose 5-phosphate <=> D-Xylulose 5-phosphate (R01529, EC 5.1.3.1). Catalysed by ribulose-phosphate 3-epimerase: RPE (125697113).
5) From the product of step 3: D-Ribulose 5-phosphate <=> D-Ribose 5-phosphate. D-Ribose 5-phosphate <=> D-Ribulose 5-phosphate (R01056, EC 5.3.1.6). Catalysed by ribose 5-phosphate isomerase A: RPIA (125692079).
6) D-Ribose 5-phosphate + D-Xylulose 5-phosphate <=> Sedoheptulose 7-phosphate + D-Glyceraldehyde 3-phosphate. Sedoheptulose 7-phosphate + D-Glyceraldehyde 3-phosphate <=> D-Ribose 5-phosphate + D-Xylulose 5-phosphate (R01641, EC 2.2.1.1). Catalysed by transketolase: TKT (125698601).
7) Sedoheptulose 7-phosphate + D-Glyceraldehyde 3-phosphate <=> D-Erythrose 4-phosphate + D-Fructose 6-phosphate (R08575, EC 2.2.1.2). Catalysed by transaldolase: TALDO1 (125695323).
8) D-Erythrose 4-phosphate + D-Xylulose 5-phosphate <=> D-Fructose 6-phosphate + D-Glyceraldehyde 3-phosphate. D-Fructose 6-phosphate + D-Glyceraldehyde 3-phosphate <=> D-Erythrose 4-phosphate + D-Xylulose 5-phosphate (R01067, EC 2.2.1.1). Catalysed by transketolase: TKT.
9) D-Fructose 6-phosphate <=> alpha-D-Glucose 6-phosphate. Reaction R13199 (GPI), as in step 2 of reaction sequence 1.
10) alpha-D-Glucose 6-phosphate <=> beta-D-Glucose 6-phosphate (R02739, EC 5.3.1.9). Catalysed by glucose-6-phosphate isomerase: GPI.

Reaction sequence 3:
1) Acetyl-CoA + Oxaloacetate <=> Citrate. Citrate + CoA <=> Acetyl-CoA + H2O + Oxaloacetate (R00351, EC 2.3.3.1). Catalysed by citrate synthase: CS (125685604).
2) Citrate => Isocitrate. Citrate <=> cis-Aconitate + H2O (R01325, EC 4.2.1.3). Catalysed by aconitate hydratase: ACO2 (125685073), ACO1 (125687196). Then: Isocitrate <=> cis-Aconitate + H2O (R01900, EC 4.2.1.3). Catalysed by aconitate hydratase: ACO2, ACO1. Alternatively: Citrate <=> Isocitrate (R01324, EC 4.2.1.3). Catalysed by aconitate hydratase: ACO2, ACO1.
3) Isocitrate => 2-Oxoglutarate. Isocitrate + NADP+ <=> Oxalosuccinate + NADPH + H+ (R01899, EC 1.1.1.42). Catalysed by isocitrate dehydrogenase: IDH1 (125696763), IDH2 (125698160). Then: Oxalosuccinate <=> 2-Oxoglutarate + CO2 (R00268, EC 1.1.1.42). Catalysed by isocitrate dehydrogenase: IDH1, IDH2. Alternatively: Isocitrate + NADP+ <=> 2-Oxoglutarate + CO2 + NADPH + H+ (R00267, EC 1.1.1.42). Catalysed by isocitrate dehydrogenase: IDH1, IDH2. Alternatively: Isocitrate + NAD+ <=> 2-Oxoglutarate + CO2 + NADH + H+ (R00709, EC 1.1.1.41). Catalysed by isocitrate dehydrogenase (NAD+): IDH3B (125691843), IDH3A (125697968).
4) 2-Oxoglutarate + Enzyme N6-(lipoyl)lysine => [Dihydrolipoyllysine-residue succinyltransferase] S-succinyldihydrolipoyllysine. 2-Oxoglutarate + Thiamin diphosphate <=> 3-Carboxy-1-hydroxypropyl-ThPP + CO2 (R00621, EC 1.2.4.2). Catalysed by 2-oxoglutarate dehydrogenase E1 component: OGDH (125685193), OGDHL (125693622). Then: 3-Carboxy-1-hydroxypropyl-ThPP + Enzyme N6-(lipoyl)lysine <=> [Dihydrolipoyllysine-residue succinyltransferase] S-succinyldihydrolipoyllysine + Thiamin diphosphate (R03316, EC 1.2.4.2). Catalysed by 2-oxoglutarate dehydrogenase E1 component: OGDH, OGDHL. Alternatively: 2-Oxoglutarate + Enzyme N6-(lipoyl)lysine <=> [Dihydrolipoyllysine-residue succinyltransferase] S-succinyldihydrolipoyllysine + CO2 (R01700, EC 1.2.4.2). Catalysed by 2-oxoglutarate dehydrogenase E1 component: OGDH, OGDHL.
5) [Dihydrolipoyllysine-residue succinyltransferase] S-succinyldihydrolipoyllysine => Succinyl-CoA + Enzyme N6-(dihydrolipoyl)lysine. Succinyl-CoA + Enzyme N6-(dihydrolipoyl)lysine <=> CoA + [Dihydrolipoyllysine-residue succinyltransferase] S-succinyldihydrolipoyllysine (R02570, EC 2.3.1.61). Catalysed by 2-oxoglutarate dehydrogenase E2 component (dihydrolipoamide succinyltransferase): DLST (125694893).
6) Enzyme N6-(dihydrolipoyl)lysine => Enzyme N6-(lipoyl)lysine. Enzyme N6-(dihydrolipoyl)lysine + NAD+ <=> Enzyme N6-(lipoyl)lysine + NADH + H+ (R07618, EC 1.8.1.4). Catalysed by dihydrolipoyl dehydrogenase: DLD (125693561).
7) Succinyl-CoA <=> Succinate. GTP + Succinate + CoA <=> GDP + Orthophosphate + Succinyl-CoA (R00432, EC 6.2.1.4). Catalysed by succinyl-CoA synthetase alpha subunit: SUCLG1 (125692078); succinyl-CoA synthetase beta subunit: SUCLA2 (125698778), SUCLG2 (125699005). Alternatively: ITP + Succinate + CoA <=> IDP + Orthophosphate + Succinyl-CoA (R00727, EC 6.2.1.4). Catalysed by succinyl-CoA synthetase alpha subunit: SUCLG1; succinyl-CoA synthetase beta subunit: SUCLA2, SUCLG2.
8) Succinate <=> Fumarate. Quinone + Succinate <=> Hydroquinone + Fumarate (R02164, EC 1.3.5.1). Catalysed by succinate dehydrogenase (ubiquinone) flavoprotein subunit: SDHA (125691352); succinate dehydrogenase (ubiquinone) iron-sulfur subunit: SDHB (125703253); succinate dehydrogenase (ubiquinone) cytochrome b560 subunit: SDHC (125685829); succinate dehydrogenase (ubiquinone) membrane anchor subunit: SDHD (125703551).
9) Fumarate <=> (S)-Malate. (S)-Malate <=> Fumarate + H2O (R01082, EC 4.2.1.2). Catalysed by fumarate hydratase, class II: FH (125691353).
10) (S)-Malate <=> Oxaloacetate. (S)-Malate + NAD+ <=> Oxaloacetate + NADH + H+ (R00342, EC 1.1.1.37). Catalysed by malate dehydrogenase: MDH1 (125689133); malate dehydrogenase: MDH2 (125702989).

Reaction sequence 4:
1) Glycine + Lipoylprotein <=> [Protein]-S8-aminomethyldihydrolipoyllysine + CO2 (R03425, EC 1.4.4.2). Catalysed by glycine cleavage system P protein (glycine dehydrogenase): GLDC (125686516).
2) [Protein]-S8-aminomethyldihydrolipoyllysine + Tetrahydrofolate <=> Dihydrolipoylprotein + 5,10-Methylenetetrahydrofolate + Ammonia (R04125, EC 2.1.2.10). Catalysed by glycine cleavage system T protein (aminomethyltransferase): AMT (125698577).
3) Dihydrolipoylprotein => Lipoylprotein. Dihydrolipoylprotein + NAD+ <=> Lipoylprotein + NADH + H+ (R03815, EC 1.8.1.4). Catalysed by dihydrolipoyl dehydrogenase: DLD.
4) From the substrate of step 2: Glycine + Tetrahydrofolate => Ammonia + 5,10-Methylenetetrahydrofolate. Glycine + Tetrahydrofolate + NAD+ <=> 5,10-Methylenetetrahydrofolate + Ammonia + CO2 + NADH + H+ (R01221, EC 1.4.1.27). Catalysed by glycine cleavage system P protein (glycine dehydrogenase): GLDC; dihydrolipoyl dehydrogenase: DLD; glycine cleavage system T protein (aminomethyltransferase): AMT; glycine cleavage system H protein: GCSH (125699052).

Reaction sequence 5:
1) 3-Phospho-D-glycerate => 3-Phosphonooxypyruvate. 3-Phospho-D-glycerate + NAD+ <=> 3-Phosphonooxypyruvate + NADH + H+ (R01513, EC 1.1.1.95). Catalysed by D-3-phosphoglycerate dehydrogenase / 2-oxoglutarate reductase: PHGDH (125692964).
2) 3-Phosphonooxypyruvate => O-Phospho-L-serine. O-Phospho-L-serine + 2-Oxoglutarate <=> 3-Phosphonooxypyruvate + L-Glutamate (R04173, EC 2.6.1.52). Catalysed by phosphoserine aminotransferase: PSAT1 (125686994).
3) O-Phospho-L-serine => L-Serine. O-Phospho-L-serine + H2O <=> L-Serine + Orthophosphate (R00582, EC 3.1.3.3). Catalysed by phosphoserine phosphatase: PSPH (125702782).

Reaction sequence 6:
1) Propanoyl-CoA => (S)-Methylmalonyl-CoA. ATP + Propanoyl-CoA + HCO3- <=> ADP + Orthophosphate + (S)-Methylmalonyl-CoA (R01859, EC 6.4.1.3). Catalysed by propionyl-CoA carboxylase alpha subunit: PCCA (125687878); propionyl-CoA carboxylase beta subunit: PCCB (125697795).
2) (S)-Methylmalonyl-CoA => (R)-Methylmalonyl-CoA. (R)-Methylmalonyl-CoA <=> (S)-Methylmalonyl-CoA (R02765, EC 5.1.99.1). Catalysed by methylmalonyl-CoA/ethylmalonyl-CoA epimerase: MCEE (125698274).
3) (R)-Methylmalonyl-CoA <=> Succinyl-CoA (R00833, EC 5.4.99.2). Catalysed by methylmalonyl-CoA mutase: MMUT (125688823).

Reaction sequence 7 (genes listed for only part of it):
1) CO2 + D-Ribulose 1,5-bisphosphate => 3-Phospho-D-glycerate. Reaction R00024. No gene is listed for this step.
2) 3-Phospho-D-glycerate <=> 3-Phospho-D-glyceroyl phosphate. Reaction R01512 (PGK1), as in step 7 of reaction sequence 1.
3) 3-Phospho-D-glyceroyl phosphate <=> D-Glyceraldehyde 3-phosphate. Reaction R01061 (GAPDH), as in step 6 of reaction sequence 1.
4) D-Glyceraldehyde 3-phosphate <=> Glycerone phosphate. Reaction R01015 (TPI1), as in step 5 of reaction sequence 1.
5) D-Glyceraldehyde 3-phosphate + Glycerone phosphate <=> D-Fructose 1,6-bisphosphate. Reaction R01068 (ALDOB, ALDOC), as in step 4 of reaction sequence 1.
6) D-Fructose 1,6-bisphosphate => D-Fructose 6-phosphate. D-Fructose 1,6-bisphosphate + H2O <=> D-Fructose 6-phosphate + Orthophosphate (R00762, EC 3.1.3.11). Catalysed by fructose-1,6-bisphosphatase I: 125687237, 125687241.
7) D-Fructose 6-phosphate + D-Glyceraldehyde 3-phosphate <=> D-Erythrose 4-phosphate + D-Xylulose 5-phosphate. Reaction R01067 (TKT), as in step 8 of reaction sequence 2.
8) D-Erythrose 4-phosphate + Glycerone phosphate => Sedoheptulose 1,7-bisphosphate. Sedoheptulose 1,7-bisphosphate <=> Glycerone phosphate + D-Erythrose 4-phosphate (R01829, EC 4.1.2.13). Catalysed by fructose-bisphosphate aldolase, class I: ALDOB, ALDOC.
9) From the product of step 7: D-Erythrose 4-phosphate + D-Fructose 6-phosphate <=> Sedoheptulose 7-phosphate + D-Glyceraldehyde 3-phosphate. Reaction R08575 (TALDO1), as in step 7 of reaction sequence 2.
10) From the product of step 8: Sedoheptulose 1,7-bisphosphate => Sedoheptulose 7-phosphate. Reaction R01845. No gene is listed for this step.
11) Sedoheptulose 7-phosphate + D-Glyceraldehyde 3-phosphate <=> D-Ribose 5-phosphate + D-Xylulose 5-phosphate. Reaction R01641 (TKT), as in step 6 of reaction sequence 2.
12) D-Ribose 5-phosphate <=> D-Ribulose 5-phosphate. Reaction R01056 (RPIA), as in step 5 of reaction sequence 2.
13) From the product of step 11: D-Xylulose 5-phosphate <=> D-Ribulose 5-phosphate. Reaction R01529 (RPE), as in step 4 of reaction sequence 2.
14) D-Ribulose 5-phosphate => D-Ribulose 1,5-bisphosphate. Reaction R01523. No gene is listed for this step.

Reaction sequence 8 (genes listed for only part of it):
1) D-Ribulose 1,5-bisphosphate => 2-Phosphoglycolate + 3-Phospho-D-glycerate. Reaction R03140. No gene is listed for this step.
2) 2-Phosphoglycolate => Glycolate. 2-Phosphoglycolate + H2O <=> Glycolate + Orthophosphate (R01334, EC 3.1.3.18). Catalysed by phosphoglycolate phosphatase: PGP (125700728).
3) Glycolate + Oxygen <=> Glyoxylate + Hydrogen peroxide (R00475, EC 1.1.3.15). Catalysed by (S)-2-hydroxy-acid oxidase: HAO2 (125686641), HAO1 (125690179).
4) Hydrogen peroxide => Oxygen. 2 Hydrogen peroxide <=> Oxygen + 2 H2O (R00009, EC 1.11.1.6). Catalysed by catalase: CAT (125695437).
5) From the product of step 3: Glyoxylate + L-Glutamate => 2-Oxoglutarate + Glycine. Glycine + 2-Oxoglutarate <=> Glyoxylate + L-Glutamate (R00372, EC 2.6.1.44). Catalysed by alanine-glyoxylate transaminase / (R)-3-amino-2-methylpropionate-pyruvate transaminase: AGXT2 (125686888); alanine-glyoxylate transaminase / serine-glyoxylate transaminase / serine-pyruvate transaminase: AGXT (125697756).
- Alternative to step 5: Glyoxylate => Glycine. L-Alanine + Glyoxylate <=> Pyruvate + Glycine (R00369, EC 2.6.1.44). Catalysed by alanine-glyoxylate transaminase / (R)-3-amino-2-methylpropionate-pyruvate transaminase: AGXT2; alanine-glyoxylate transaminase / serine-glyoxylate transaminase / serine-pyruvate transaminase: AGXT.
6) Glycine => L-Serine. 5,10-Methylenetetrahydrofolate + Glycine + H2O <=> Tetrahydrofolate + L-Serine (R00945, EC 2.1.2.1). Catalysed by glycine hydroxymethyltransferase: SHMT1 (125700619).
7) L-Serine + Glyoxylate <=> Hydroxypyruvate + Glycine (R00588, EC 2.6.1.45). Catalysed by alanine-glyoxylate transaminase / serine-glyoxylate transaminase / serine-pyruvate transaminase: AGXT.
8) Hydroxypyruvate => D-Glycerate. Reaction R01388 or R01392. No gene is listed for this step.
9) D-Glycerate => 3-Phospho-D-glycerate. Reaction R01514. No gene is listed for this step.
10) From the product of step 7: Glycine => Ammonia. Reaction R01221 (GLDC, DLD, AMT, GCSH), as in step 4 of reaction sequence 4.

Reaction sequence 9 (genes listed for only part of it):
1) Propanoyl-CoA => Propenoyl-CoA. Electron-transferring flavoprotein + Propanoyl-CoA <=> Reduced electron-transferring flavoprotein + Propenoyl-CoA (R04432, EC 1.3.8.1). Catalysed by butyryl-CoA dehydrogenase: ACADS (125701916). Alternatively: Propanoyl-CoA + Oxygen <=> Propenoyl-CoA + Hydrogen peroxide (R12356, EC 1.3.3.6). Catalysed by acyl-CoA oxidase: ACOX3 (125692763), ACOX1 (125702017).
2) Propenoyl-CoA => 3-Hydroxypropionyl-CoA. 3-Hydroxypropionyl-CoA <=> Propenoyl-CoA + H2O (R03045, EC 4.2.1.17). Catalysed by enoyl-CoA hydratase: ECHS1 (125693792).
3) 3-Hydroxypropionyl-CoA => 3-Hydroxypropanoate. 3-Hydroxypropanoate + CoA <=> 3-Hydroxypropionyl-CoA + H2O (R03158, EC 3.1.2.4). Catalysed by 3-hydroxyisobutyryl-CoA hydrolase: HIBCH (125696562).
4) 3-Hydroxypropanoate => 3-Oxopropanoate. Reaction R01608. No gene is listed for this step.
5) 3-Oxopropanoate => Acetyl-CoA. 3-Oxopropanoate + CoA + NAD+ <=> Acetyl-CoA + CO2 + NADH + H+ (R00705, EC 1.2.1.18, 1.2.1.27). Catalysed by malonate-semialdehyde dehydrogenase (acetylating) / methylmalonate-semialdehyde dehydrogenase: ALDH6A1 (125694300). Alternatively: 3-Oxopropanoate + CoA + NADP+ <=> Acetyl-CoA + CO2 + NADPH + H+ (R00706, EC 1.2.1.18). Catalysed by malonate-semialdehyde dehydrogenase (acetylating) / methylmalonate-semialdehyde dehydrogenase: ALDH6A1.

Reaction sequence 10 (genes listed for only part of it):
1) Phosphoenolpyruvate => Oxaloacetate. Reaction R00345. No gene is listed for this step.
2) Oxaloacetate <=> L-Aspartate. L-Aspartate + 2-Oxoglutarate <=> Oxaloacetate + L-Glutamate (R00355, EC 2.6.1.1). Catalysed by aspartate aminotransferase, cytoplasmic: GOT1 (125693645); aspartate aminotransferase, mitochondrial: GOT2 (125699365).
3) L-Aspartate <=> Oxaloacetate. Reaction R00355 (GOT1, GOT2), as in step 2 of reaction sequence 10.
4) Oxaloacetate <=> (S)-Malate. Reaction R00342 (MDH1, MDH2), as in step 10 of reaction sequence 3.
5) (S)-Malate <=> Pyruvate. (S)-Malate + NAD+ <=> Pyruvate + CO2 + NADH + H+ (R00214, EC 1.1.1.38). Catalysed by malate dehydrogenase (oxaloacetate-decarboxylating): ME2 (125686512).
6) Pyruvate <=> L-Alanine. L-Alanine + 2-Oxoglutarate <=> Pyruvate + L-Glutamate (R00258, EC 2.6.1.2). Catalysed by alanine transaminase: GPT2 (125699318).
7) L-Alanine <=> Pyruvate. Reaction R00258 (GPT2), as in step 6 of reaction sequence 10.
8) Pyruvate => Phosphoenolpyruvate. Reaction R00206. No gene is listed for this step.

Further reactions:
- Crotonoyl-CoA <=> (S)-3-Hydroxybutanoyl-CoA. (S)-3-Hydroxybutanoyl-CoA <=> Crotonoyl-CoA + H2O (R03026, EC 4.2.1.17). Catalysed by enoyl-CoA hydratase: ECHS1.
- Acetoacetyl-CoA <=> Acetyl-CoA. 2 Acetyl-CoA <=> CoA + Acetoacetyl-CoA (R00238, EC 2.3.1.9). Catalysed by acetyl-CoA C-acetyltransferase: ACAT1 (125688847), ACAT2 (125689106).
- (2S)-Ethylmalonyl-CoA <=> (2R)-Ethylmalonyl-CoA (R09979, EC 5.1.99.1). Catalysed by methylmalonyl-CoA/ethylmalonyl-CoA epimerase: MCEE.
- D-Glycerate => 2-Phospho-D-glycerate. D-Glycerate + ATP <=> 2-Phospho-D-glycerate + ADP (R08572, EC 2.7.1.165). Catalysed by glycerate 2-kinase: GLYCTK (125698982).
- Acetate => Acetyl-CoA. ATP + Acetate + CoA <=> AMP + Diphosphate + Acetyl-CoA (R00235, EC 6.2.1.1). Catalysed by acetyl-CoA synthetase: ACSS1 (125689492), 125694607, ACSS2 (125701349).
- Glycerone => Glycerone phosphate. ATP + Glycerone <=> ADP + Glycerone phosphate (R01011, EC 2.7.1.29). Catalysed by triose/dihydroxyacetone kinase / FAD-AMP lyase (cyclizing): TKFC (125695312).
- (S)-Malate <=> Pyruvate + CO2. (S)-Malate + NADP+ <=> Pyruvate + CO2 + NADPH + H+ (R00216, EC 1.1.1.40). Catalysed by malate dehydrogenase (oxaloacetate-decarboxylating)(NADP+): ME1 (125688638), ME3 (125691125).
- D-Ribose 5-phosphate <=> 5-Phospho-alpha-D-ribose 1-diphosphate. ATP + D-Ribose 5-phosphate <=> AMP + 5-Phospho-alpha-D-ribose 1-diphosphate (R01049, EC 2.7.6.1). Catalysed by ribose-phosphate pyrophosphokinase: PRPS2 (125686848), PRPS1 (125699762).
- 2-Oxoglutarate <=> L-Glutamate. L-Glutamate + NADP+ + H2O <=> 2-Oxoglutarate + Ammonia + NADPH + H+ (R00248, EC 1.4.1.3). Catalysed by glutamate dehydrogenase (NAD(P)+): GLUD1 (125694226).
- Pyruvate => Acetyl-CoA. Pyruvate + CoA + NAD+ <=> Acetyl-CoA + CO2 + NADH + H+ (R00209, EC 1.2.1.104). Catalysed by pyruvate dehydrogenase E1 component subunit alpha: PDHA1 (125689421); pyruvate dehydrogenase E1 component subunit beta: PDHB (125698951); dihydrolipoyl dehydrogenase: DLD; pyruvate dehydrogenase E2 component (dihydrolipoyllysine-residue acetyltransferase): DLAT (125703545).
- Butanoyl-CoA => Crotonoyl-CoA. Butanoyl-CoA + FAD <=> FADH2 + Crotonoyl-CoA (R01175, EC 1.3.3.6, 1.3.8.1). Catalysed by acyl-CoA oxidase: ACOX3, ACOX1; butyryl-CoA dehydrogenase: ACADS.
- 2-Oxoglutarate => Succinyl-CoA. 2-Oxoglutarate + CoA + NAD+ <=> Succinyl-CoA + CO2 + NADH + H+ (R08549, EC 1.2.1.105). Catalysed by 2-oxoglutarate dehydrogenase E1 component: OGDH, OGDHL; dihydrolipoyl dehydrogenase: DLD; 2-oxoglutarate dehydrogenase E2 component (dihydrolipoamide succinyltransferase): DLST.
- alpha-D-Glucose 6-phosphate <=> beta-D-Fructose 6-phosphate (R02740, EC 5.3.1.9). Catalysed by glucose-6-phosphate isomerase: GPI.
- L-Serine => Ammonia + Pyruvate. L-Serine <=> Pyruvate + Ammonia (R00220, EC 4.3.1.17, 4.3.1.19). Catalysed by threonine dehydratase: 125693143; L-serine/L-threonine ammonia-lyase: SDSL (125701582).
- Ammonia => Carbamoyl phosphate. 2 ATP + Ammonia + CO2 + H2O <=> 2 ADP + Orthophosphate + Carbamoyl phosphate (R00149, EC 6.3.4.16). Catalysed by carbamoyl-phosphate synthase (ammonia): CPS1 (125697109).
- D-Gluconic acid => 6-Phospho-D-gluconate. ATP + D-Gluconic acid <=> ADP + 6-Phospho-D-gluconate (R01737, EC 2.7.1.12). Catalysed by gluconokinase: IDNK (125686651).
- Formaldehyde => Formate. S-Formylglutathione + H2O <=> Formate + Glutathione (R00527, EC 3.1.2.12). Catalysed by S-formylglutathione hydrolase: ESD (125698848).
- Formaldehyde => Formate. S-(Hydroxymethyl)glutathione + NAD+ <=> S-Formylglutathione + NADH + H+ (R06983, EC 1.1.1.284). Catalysed by S-(hydroxymethyl)glutathione dehydrogenase / alcohol dehydrogenase: 125691662.
- D-Glucono-1,5-lactone => D-Gluconic acid. D-Glucono-1,5-lactone + H2O <=> D-Gluconic acid (R01519, EC 3.1.1.17). Catalysed by gluconolactonase: 125688416, 125688417.

This pathway is Carbon metabolism - Lagopus muta (rock ptarmigan).
KEGG pathway lmut01200
Class: Pathway map

Carbon metabolism is the most basic aspect of life. This map presents an overall view of central carbon metabolism, where the number of carbons is shown for each compound denoted by a circle, excluding a cofactor (CoA, CoM, THF, or THMPT) that is replaced by an asterisk. The map contains carbon utilization pathways of glycolysis (map00010), pentose phosphate pathway (map00030), and citrate cycle (map00020), and six known carbon fixation pathways (map00710 and map00720) as well as some pathways of methane metabolism (map00680). The six carbon fixation pathways are: (1) reductive pentose phosphate cycle (Calvin cycle) in plants and cyanobacteria that perform oxygenic photosynthesis, (2) reductive citrate cycle in photosynthetic green sulfur bacteria and some chemolithoautotrophs, (3) 3-hydroxypropionate bi-cycle in photosynthetic green nonsulfur bacteria, two variants of 4-hydroxybutyrate pathways in Crenarchaeota called (4) hydroxypropionate-hydroxybutyrate cycle and (5) dicarboxylate-hydroxybutyrate cycle, and (6) reductive acetyl-CoA pathway in methanogenic bacteria.

Modules complete in this genome:
- Serine biosynthesis, glycerate-3P => serine (M00020)
- Citrate cycle, first carbon oxidation, oxaloacetate => 2-oxoglutarate (M00010)
- Citrate cycle, second carbon oxidation, 2-oxoglutarate => oxaloacetate (M00011)
- Glycolysis, core module involving three-carbon compounds (M00002)
- Pentose phosphate pathway (Pentose phosphate cycle) (M00004)
- PRPP biosynthesis, ribose-5P => PRPP (M00005)
- Pentose phosphate pathway, oxidative phase, glucose-6P => ribulose-5P (M00006)
- Glycolysis (Embden-Meyerhof pathway), glucose => pyruvate (M00001)
- Pentose phosphate pathway, non-oxidative phase, fructose-6P => ribose-5P (M00007)
- Citrate cycle (TCA cycle, Krebs cycle) (M00009)
- Propanoyl-CoA metabolism, propanoyl-CoA => succinyl-CoA (M00741)
- Glycine cleavage system (M00621)
- Pyruvate oxidation, pyruvate => acetyl-CoA (M00307)
